A KEGG organism pathway
Organism: Escherichia coli O104:H4 2009EL-2071 (EAEC) (Prokaryotes > Bacteria > Enterobacteria > Escherichia)
The steps and any description are KEGG's general ones. This genome's genes are matched to them by orthology.

Genes
- O3O_13565: endonuclease III [K10773; EC 3.2.2.-, 4.2.99.18]
- O3O_19145: uracil-DNA glycosylase [K03648; EC 3.2.2.27]
- O3O_21010: adenine DNA glycosylase [K03575; EC 3.2.2.31]
- O3O_25005: formamidopyrimidine/5-formyluracil/5-hydroxymethyluracil DNA glycosylase [K10563; EC 3.2.2.23, 4.2.99.18]
- O3O_07215: endonuclease VIII [K05522; EC 3.2.2.-, 4.2.99.18]
- O3O_16535: 3-methyl-adenine DNA glycosylase II [K01247; EC 3.2.2.21]
- O3O_24560: 3-methyl-adenine DNA glycosylase I [K01246; EC 3.2.2.20]
- O3O_22035: G/U mismatch-specific DNA glycosylase [K03649; EC 3.2.2.28]
- O3O_14400: exonuclease III [K01142; EC 3.1.11.2]
- O3O_16985: endonuclease IV [K01151; EC 3.1.21.2]
- O3O_00765: DNA polymerase I [K02335; EC 2.7.7.7]
- O3O_20640: ssDNA exonuclease RecJ [K07462; EC 3.1.-.-]
- ligB (O3O_25065): NAD-dependent DNA ligase LigB [K01972; EC 6.5.1.2]
- ligA (O3O_18305): NAD-dependent DNA ligase LigA [K01972; EC 6.5.1.2]

The pathway described above: Base excision repair - Escherichia coli O104:H4 2009EL-2071 (EAEC)
KEGG pathway eso03410
Class: Genetic Information Processing > Replication and repair
